One subsystem of AGORA2 Bacteroides salyersiae ERR1022329, a genome-scale metabolic model of Bacteroides salyersiae ERR1022329, version 2.01: 8 reactions and 8 genes.

1. 5aizc decarboxylase, EC 4.1.1.21
   5-amino-1-(5-phospho-D-ribosyl)imidazole-4-carboxylate + H+ → 5-amino-1-(5-phospho-D-ribosyl)imidazole + CO2  (cytosol)
   Genes: (unknown gene and ERR1022329.contigs.RAST.CDS.2223) or ERR1022329.contigs.RAST.CDS.2223

2. 5-Nucleotidase (IMP), EC 3.1.3.5, 3.1.3.99
   H2O + IMP → Inosine + phosphate  (cytosol)
   Genes: ERR1022329.contigs.RAST.CDS.1108 or ERR1022329.contigs.RAST.CDS.1820 or ERR1022329.contigs.RAST.CDS.1819

3. Purine-Nucleoside Phosphorylase (Inosine), EC 2.4.2.1, 2.4.2.15
   Inosine + phosphate ⇌ Hypoxanthine + alpha-D-Ribose 1-phosphate  (cytosol)
   Genes: ERR1022329.contigs.RAST.CDS.2013 or ERR1022329.contigs.RAST.CDS.1384

4. Purine-Nucleoside Phosphorylase (Deoxyinosine), EC 2.4.2.1, 2.4.2.4
   Deoxyinosine + phosphate ⇌ 2-Deoxy-D-ribose 1-phosphate + Hypoxanthine  (cytosol)
   Genes: ERR1022329.contigs.RAST.CDS.2013 or ERR1022329.contigs.RAST.CDS.1384

5. Purine-Nucleoside Phosphorylase (Deoxyadenosine), EC 2.4.2.1
   2-deoxyadenosine + phosphate ⇌ 2-Deoxy-D-ribose 1-phosphate + Adenine  (cytosol)
   Genes: ERR1022329.contigs.RAST.CDS.2013 or ERR1022329.contigs.RAST.CDS.1384

6. Purine-Nucleoside Phosphorylase (Deoxyguanosine), EC 2.4.2.1, 2.4.2.4
   Deoxyguanosine + phosphate ⇌ 2-Deoxy-D-ribose 1-phosphate + Guanine  (cytosol)
   Genes: ERR1022329.contigs.RAST.CDS.2013 or ERR1022329.contigs.RAST.CDS.1384

7. Purine-Nucleoside Phosphorylase (Guanosine), EC 2.4.2.1, 2.4.2.15
   Guanosine + phosphate ⇌ Guanine + alpha-D-Ribose 1-phosphate  (cytosol)
   Genes: ERR1022329.contigs.RAST.CDS.1384 or ERR1022329.contigs.RAST.CDS.2013

8. Xanthine phosphoribosyltransferase, reversible, EC 2.4.2.22, 2.4.2.8
   Diphosphate + Xanthosine 5-phosphate ⇌ 5-Phospho-alpha-D-ribose 1-diphosphate + Xanthine  (cytosol)
   Genes: ERR1022329.contigs.RAST.CDS.4331 or ERR1022329.contigs.RAST.CDS.1270

Genes: ERR1022329.contigs.RAST.CDS.2223, ERR1022329.contigs.RAST.CDS.1108, ERR1022329.contigs.RAST.CDS.1820, ERR1022329.contigs.RAST.CDS.1819, ERR1022329.contigs.RAST.CDS.2013, ERR1022329.contigs.RAST.CDS.1384, ERR1022329.contigs.RAST.CDS.4331, ERR1022329.contigs.RAST.CDS.1270

Subsystem: Purine catabolism